Pyrimidine metabolism in Bacillus infantis NRRL B-14911
Subsystem of 1367477.3 (emmamglass/ProbioticsAndWomensHealth), a genome-scale metabolic model of Bacillus infantis NRRL B-14911. It holds 80 reactions and 90 genes.
The model file names no subsystems; reactions are grouped by the subsystem or pathway that their identifiers have in BiGG, VMH, KEGG or MetaCyc, so a group may be only a fragment of its pathway.
Gene identifiers with a prefix, such as bif:N288_09360, appear to be sequence matches in KEGG and can belong to other species.

reaction | equation | compartment | EC | gene rule | PMID
OPRT | Orotidylic acid + PPi + H+ <=> Orotate + PRPP | cytosol | 2.4.2.10 | bif:N288_09360 | -
UMP diphosphorylase | Uracil + PRPP => PPi + H+ + UMP | cytosol | 2.4.2.9 | bif:N288_09315 or bif:N288_23755 | -
Rxnqt-4150 | H2O + UMP => Phosphate + Uridine | cytosol | 3.1.3.5 | paea:R70723_02090 or bif:N288_23460 or bih:BIP78_1623 or bif:N288_21100 or ppol:X809_07520 or tco:Theco_3574 or bif:N288_23355 or lyg:C1N55_10655 | -
Cytidine Deaminase | H2O + H+ + Cytidine <=> NH3 + Uridine | cytosol | 3.5.4.5 | sagp:V193_04415 or bif:N288_14070 or bif:N288_18395 or dau:Daud_2046 or bif:N288_24700 | -
Uridine:Phosphate Alpha-D-Ribosyltransferase | Phosphate + Uridine <=> Ribose 1-phosphate + Uracil | cytosol | 2.4.2.2, 2.4.2.3 | bif:N288_17445 | -
5-ribosyluracil 5-phosphate synthetase | Uracil + ribose-5-phosphate <=> Pseudouridine 5'-phosphate + H2O | cytosol | 3.2.-.-, 4.2.1.70 | bif:N288_03640 | -
ATP:pseudouridine 5'-phosphotransferase | Pseudouridine + ATP <=> ADP + H+ + Pseudouridine 5'-phosphate | cytosol | 2.7.1.83 | bif:N288_03635 | -
5,6-Dihydrouracil:NAD+ oxidoreductase | NAD + Hydrouracil <=> NADH + H+ + Uracil | cytosol | 1.3.1.1 | bif:N288_11965 or bif:N288_11970 | -
deoxyuridine:orthophosphate 2-deoxy-D-ribosyltransferase | Phosphate + Deoxyuridine <=> Uracil + deoxyribose-1-phosphate | cytosol | 2.4.2.1, 2.4.2.23, 2.4.2.3 | bif:N288_17445 or bif:N288_17450 or pcat:Pcatena_11530 or bif:N288_16110 | -
Thymidine:Phosphate Deoxy-Alpha-D-Ribosyltransferase | Phosphate + Thymidine <=> deoxyribose-1-phosphate + Thymine | cytosol | 2.4.2.2, 2.4.2.4 | bif:N288_17445 | -
5-Methylcytosine aminohydrolase | 5-Methylcytosine + H2O + H+ <=> Thymine + NH3 | cytosol | 3.5.4.1 | bif:N288_22550 or sfa:Sfla_2548 | -
5,6-Dihydrothymine:NAD+ oxidoreductase | Dihydrothymine + NAD <=> NADH + H+ + Thymine | cytosol | 1.3.1.1 | bif:N288_11965 or bif:N288_11970 | -
Cytidine:orthophosphate alpha-D-ribosyltransferase | Cytosine + Ribose 1-phosphate => Phosphate + Cytidine | cytosol | 2.4.2.2 | bif:N288_17445 | -
dCTP:cytidine 5'-phosphotransferase | dCTP + Cytidine <=> CMP + H+ + dCDP | cytosol | 2.7.1.48 | bif:N288_18695 or bif:N288_21005 | -
Cytidylate Kinase | ATP + H+ + dCMP <=> dCDP + ADP | cytosol | 2.7.4.14, 2.7.4.25 | bif:N288_17135 | -
2'-Deoxycytidine diphosphate:oxidized-thioredoxin 2'-oxidoreductase | CDP + trdrd <=> H2O + dCDP + trdox | cytosol | 1.17.4.1 | bif:N288_17955 or bif:N288_15705 or bif:N288_15710 | -
Dcdp Phosphotransferase | ATP + dCDP <=> dCTP + ADP | cytosol | 2.7.4.6 | bif:N288_17035 | -
dCTP:uridine 5'-phosphotransferase | Uridine + dCTP <=> H+ + UMP + dCDP | cytosol | 2.7.1.48 | bif:N288_18695 or bif:N288_21005 | -
Ump Kinase | ATP + H+ + UMP <=> ADP + UDP | cytosol | 2.7.4.14, 2.7.4.22, 2.7.4.4 | bif:N288_17135 or bif:N288_09865 | -
ITP:uridine 5'-phosphotransferase | ITP + Uridine <=> H+ + IDP + UMP | cytosol | 2.7.1.48 | bif:N288_18695 or bif:N288_21005 | -
ITP:cytidine 5'-phosphotransferase | ITP + Cytidine <=> CMP + H+ + IDP | cytosol | 2.7.1.48 | bif:N288_18695 or bif:N288_21005 | -
dUTP:uridine 5'-phosphotransferase | Uridine + dUTP <=> H+ + UMP + dUDP | cytosol | 2.7.1.48 | bif:N288_18695 or bif:N288_21005 | -
dGTP:uridine 5'-phosphotransferase | dGTP + Uridine <=> H+ + UMP + dGDP | cytosol | 2.7.1.48 | bif:N288_18695 or bif:N288_21005 | -
GTP:uridine 5'-phosphotransferase | GTP + Uridine <=> GDP + H+ + UMP | cytosol | 2.7.1.48 | bif:N288_18695 or bif:N288_21005 | -
UTP:uridine 5'-phosphotransferase | UTP + Uridine <=> UDP + H+ + UMP | cytosol | 2.7.1.48 | bif:N288_18695 or bif:N288_21005 | -
dTTP:uridine 5'-phosphotransferase | Uridine + TTP <=> H+ + UMP + dTDP | cytosol | 2.7.1.48 | bif:N288_18695 or bif:N288_21005 | -
ATP:uridine 5'-phosphotransferase | ATP + Uridine <=> ADP + H+ + UMP | cytosol | 2.7.1.48 | bif:N288_18695 or bif:N288_21005 | -
dATP:uridine 5'-phosphotransferase | dATP + Uridine <=> H+ + UMP + dADP | cytosol | 2.7.1.48 | bif:N288_18695 or bif:N288_21005 | -
dATP:cytidine 5'-phosphotransferase | dATP + Cytidine <=> CMP + H+ + dADP | cytosol | 2.7.1.48 | bif:N288_18695 or bif:N288_21005 | -
Thymidylate Kinase | dTMP + ATP + H+ <=> dTDP + ADP | cytosol | 2.7.4.12, 2.7.4.13, 2.7.4.9 | sesp:BN6_03330 or pvs:A1sIA79_00115 or amyc:CU254_36500 or paut:Pdca_65810 or bif:N288_00205 | -
Dtdp Phosphotransferase | ATP + dTDP <=> ADP + TTP | cytosol | 2.7.4.6 | bif:N288_17035 | -
dTTP:cytidine 5'-phosphotransferase | TTP + Cytidine <=> CMP + H+ + dTDP | cytosol | 2.7.1.48 | bif:N288_18695 or bif:N288_21005 | -
dGTP:cytidine 5'-phosphotransferase | dGTP + Cytidine <=> CMP + H+ + dGDP | cytosol | 2.7.1.48 | bif:N288_18695 or bif:N288_21005 | -
ATP:dUMP phosphotransferase | dUMP + ATP + H+ <=> dUDP + ADP | cytosol | 2.7.4.4, 2.7.4.9 | sesp:BN6_03330 or pvs:A1sIA79_00115 or amyc:CU254_36500 or paut:Pdca_65810 or bif:N288_00205 | -
2'-Deoxyuridine 5'-diphosphate:oxidized-thioredoxin | UDP + trdrd <=> H2O + dUDP + trdox | cytosol | 1.17.4.1 | bif:N288_17955 or bif:N288_15705 or bif:N288_15710 | -
Dudp Phosphotransferase | ATP + dUDP <=> ADP + dUTP | cytosol | 2.7.4.6 | bif:N288_17035 | -
Dutp Pyrophosphatase | dUTP + H2O => PPi + 2 H+ + dUMP | cytosol | 3.6.1.19, 3.6.1.23 | ave:Arcve_0813 or aaxa:NCTC10138_00612 or ntr:B0W44_04475 or euz:DVS28_a2095 or gct:GC56T3_0826 or bif:N288_19310 | -
5'-Nucleotidase (Dump) | H2O + dUMP => Deoxyuridine + Phosphate | cytosol | 3.1.3.5 | paea:R70723_02090 or bif:N288_23460 or bih:BIP78_1623 or bif:N288_21100 or ppol:X809_07520 or tco:Theco_3574 or bif:N288_23355 or lyg:C1N55_10655 | -
Deoxycytidine aminohydrolase | H2O + H+ + Deoxycytidine <=> NH3 + Deoxyuridine | cytosol | 3.5.4.14, 3.5.4.5 | sagp:V193_04415 or bif:N288_14070 or bif:N288_18395 or dau:Daud_2046 or bif:N288_24700 | -
ATP:deoxyuridine 5'-phosphotransferase | ATP + Deoxyuridine <=> ADP + H+ + dUMP | cytosol | 2.7.1.21 | bif:N288_23855 | -
5,10-Methylenetetrahydrofolate:dUMP C-methyltransferase | 5-10-Methylenetetrahydrofolate + dUMP => dTMP + Dihydrofolate | cytosol | 2.1.1.45 | bif:N288_16350 | -
5'-nucleotidase (dTMP) | H2O + dTMP => Thymidine + Phosphate | cytosol | 3.1.3.35, 3.1.3.5 | paea:R70723_02090 or bif:N288_23460 or bih:BIP78_1623 or bif:N288_21100 or ppol:X809_07520 or tco:Theco_3574 or bif:N288_23355 or lyg:C1N55_10655 | -
ATP:thymidine 5'-phosphotransferase | Thymidine + ATP <=> dTMP + ADP + H+ | cytosol | 2.7.1.21 | bif:N288_23855 | -
Dcmp Aminohydrolase | H2O + H+ + dCMP <=> NH3 + dUMP | cytosol | 3.5.4.12 | bif:N288_18545 | -
dUTP:cytidine 5'-phosphotransferase | dUTP + Cytidine <=> CMP + H+ + dUDP | cytosol | 2.7.1.48 | bif:N288_18695 or bif:N288_21005 | -
Thioredoxin Reductase (Nadph) | NADPH + H+ + trdox <=> NADP + trdrd | cytosol | 1.6.4.5, 1.8.1.9 | plt:Plut_1516 or baci:B1NLA3E_18345 or bif:N288_17170 or hli:HLI_20005 or tnr:Thena_0898 or bif:N288_21670 or naf:GQ61_07395 or bprs:CK3_07190 or spae:E2C16_07545 or bif:N288_24290 or mmc:Mmcs_5310 or tfa:BW733_11380 or bon:A361_27325 or bif:N288_06315 | -
UTP:cytidine 5'-phosphotransferase | UTP + Cytidine <=> UDP + CMP + H+ | cytosol | 2.7.1.48 | bif:N288_18695 or bif:N288_21005 | -
ATP:cytidine 5'-phosphotransferase | ATP + Cytidine <=> ADP + CMP + H+ | cytosol | 2.7.1.-, 2.7.1.213, 2.7.1.48 | bif:N288_18695 or bif:N288_21005 | -
GTP:cytidine 5'-phosphotransferase | GTP + Cytidine <=> GDP + CMP + H+ | cytosol | 2.7.1.-, 2.7.1.48 | bif:N288_18695 or bif:N288_21005 | -
(S)-dihydroorotate:quinone oxidoreductase | S-Dihydroorotate + Chinone <=> Quinol + Orotate | cytosol | 1.3.5.2 | bif:N288_06110 | -
(S)-Dihydroorotate:Nad+ Oxidoreductase | NAD + S-Dihydroorotate <=> NADH + H+ + Orotate | cytosol | 1.3.1.14, 1.3.3.2 | bif:N288_09350 or bacw:QR42_07425 | -
ODCase | H+ + Orotidylic acid => UMP + CO2 | cytosol | 4.1.1.23 | bif:N288_09355 | -
(Z)-3-ureidoacrylate-peracid amidohydrolase | (2Z)-3-(carbamoylamino)prop-2-eneperoxoic acid + H2O <=> (2Z)-3-aminoprop-2-eneperoxoic acid + Carbamate + H+ | cytosol | 3.5.1.-, 3.5.1.110 | sesp:BN6_55700 or anr:Ana3638_16295 | -
Ureidoacrylate Amidohydrolase | (2Z)-3-(carbamoylamino)prop-2-enoate + H2O => (2Z)-3-aminoprop-2-enoate + H+ + Carbamate | cytosol | 3.5.1.110 | sesp:BN6_55700 or anr:Ana3638_16295 | -
CARBPSYN-RXN | H2O + 2 ATP + L-Glutamine + H2CO3 => Carbamoylphosphate + 2 ADP + Phosphate + L-Glutamate + 2 H+ | cytosol | 6.3.5.5 | bif:N288_07500 or osp:Odosp_0945 or bif:N288_09335 or haxi:HAALTHF_04080n or bif:N288_07495 or bif:N288_09340 | -
ASPCARBTRANS-RXN | L-Aspartate + Carbamoylphosphate => N-Carbamoyl-L-aspartate + Phosphate + H+ | cytosol | 2.1.3.2 | bif:N288_09325 or smag:AN936_04810 | -
Dihydroorotase | H+ + N-Carbamoyl-L-aspartate <=> H2O + S-Dihydroorotate | cytosol | 3.5.2.3 | cbla:CBLAS_1464 or bif:N288_09330 | -
2',3'-Cyclic UMP 3'-nucleotidohydrolase | 2',3'-Cyclic UMP + H2O <=> 3'-UMP + H+ | cytosol | 3.1.4.16 | bif:N288_08445 or paea:R70723_02090 or bif:N288_23460 or bif:N288_12595 or psor:RSJ16_04590 | -
3'-nucleotidase (3'-UMP) | H2O + 3'-UMP => Uridine + Phosphate | cytosol | 3.1.3.6 | bif:N288_08445 or paea:R70723_02090 or bif:N288_23460 or bif:N288_12595 or psor:RSJ16_04590 | -
2',3'-Cyclic CMP 3'-nucleotidohydrolase | 2',3'-Cyclic CMP + H2O <=> 3'-CMP + H+ | cytosol | 3.1.4.16 | bif:N288_08445 or paea:R70723_02090 or bif:N288_23460 or bif:N288_12595 or psor:RSJ16_04590 | -
3'-nucleotidase (3'-cMP) | H2O + 3'-CMP => Cytidine + Phosphate | cytosol | 3.1.3.6 | bif:N288_08445 or paea:R70723_02090 or bif:N288_23460 or bif:N288_12595 or psor:RSJ16_04590 | -
Cytidine-5'-Monophosphate Phosphohydrolase | H2O + CMP => Phosphate + Cytidine | cytosol | 3.1.3.5, 3.1.3.91 | paea:R70723_02090 or bif:N288_23460 or bih:BIP78_1623 or bif:N288_21100 or ppol:X809_07520 or tco:Theco_3574 or bif:N288_23355 or lyg:C1N55_10655 | -
3-Hydroxypropionate:Nadp+ Oxidoreductase | Hydracrylic acid + NADP <=> 3-Oxopropanoate + NADPH + H+ | cytosol | 1.1.1.-, 1.1.1.298 | pit:PIN17_0329 or aqd:D1816_15780 | -
Cytosine aminohydrolase | Cytosine + H2O + H+ => Uracil + NH3 | cytosol | 3.5.4.1 | bif:N288_22550 or sfa:Sfla_2548 | -
Cytidylate Kinase | ATP + CMP + H+ <=> CDP + ADP | cytosol | 2.7.4.14, 2.7.4.25 | bif:N288_17135 | -
ATP:CDP phosphotransferase | ATP + CDP <=> ADP + CTP | cytosol | 2.7.4.6 | bif:N288_17035 | -
Ctp Diphosphohydrolase (Diphosphate-Forming) | CTP + H2O => PPi + CMP + 2 H+ | cytosol | 3.6.1.-, 3.6.1.65, 3.6.1.8 | gan:UMN179_00925 | -
Dihydropyrimidinase | Hydrouracil + H2O <=> 3-Ureidopropanoate + H+ | cytosol | 3.5.2.2 | bif:N288_11960 | -
Beta-ureidopropionase | H2O + 2 H+ + 3-Ureidopropanoate => CO2 + NH3 + beta-Alanine | cytosol | 3.5.1.6 | bif:N288_11975 or bif:N288_22410 | -
5,6-Dihydrothymine amidohydrolase | Dihydrothymine + H2O <=> 3-Ureidoisobutyrate + H+ | cytosol | 3.5.2.2 | bif:N288_11960 | -
3-Ureidoisobutyrate amidohydrolase | H2O + 2 H+ + 3-Ureidoisobutyrate => L-3-Amino-isobutyrate + CO2 + NH3 | cytosol | 3.5.1.6 | bif:N288_11975 or bif:N288_22410 | -
ATP:UDP phosphotransferase | ATP + UDP <=> ADP + UTP | cytosol | 2.7.4.6 | bif:N288_17035 | -
CTP synthase | H2O + ATP + L-Glutamine + UTP => ADP + Phosphate + L-Glutamate + CTP + 2 H+ | cytosol | 6.3.4.2 | bif:N288_23910 | -
Utp:Ammonia Ligase (Adp-Forming) | ATP + NH3 + UTP => ADP + Phosphate + CTP + 2 H+ | cytosol | 6.3.4.2 | bif:N288_23910 | -
Uridine triphosphate pyrophosphohydrolase | H2O + UTP => PPi + 2 H+ + UMP | cytosol | 3.6.1.19, 3.6.1.8 | gan:UMN179_00925 | -
Atp:2'-Deoxy-5-Hydroxymethylcytidine-5'-Diphosphate Phosphotransferase | 2'-Deoxy-5-hydroxymethylcytidine-5'-diphosphate + ATP <=> 2'-Deoxy-5-hydroxymethylcytidine-5'-triphosphate + ADP | cytosol | 2.7.4.6 | bif:N288_17035 | -
Udpglucose Pyrophosphohydrolase | H2O + UDP-glucose => 2 H+ + Glucose-1-phosphate + UMP | cytosol | 3.6.1.45, 3.6.1.8, 3.6.1.9 | gan:UMN179_00925 | -
P1,P4-Bis(5'-Uridyl)-Tetraphosphate Uridylohydrolase | UppppU + H2O => UTP + H+ + UMP | cytosol | 3.6.1.17 | nga:Ngar_c34350 | -
5'-Nucleotidase (Dcmp) | dCMP + H2O => Deoxycytidine + Phosphate | cytosol | 3.1.3.-, 3.1.3.5 | paea:R70723_02090 or bif:N288_23460 or bih:BIP78_1623 or bif:N288_21100 or ppol:X809_07520 or tco:Theco_3574 or bif:N288_23355 or lyg:C1N55_10655 | -
ATP:deoxycitidine 5'-phosphotransferase | ATP + Deoxycytidine <=> ADP + H+ + dCMP | cytosol | 2.7.1.145, 2.7.1.74 | bif:N288_00115 | -